Carbohydrate Metabolism in an organism or community that the file does not name
Subsystem of P3_C10 (Mvgnu/glyclact), a genome-scale metabolic model of an organism or community that the file does not name. It holds 7 reactions and 7 genes.
The model file names no subsystems; reactions are grouped by the subsystem or pathway that their identifiers have in BiGG, VMH, KEGG or MetaCyc, so a group may be only a fragment of its pathway.

1. Acetolactate decarboxylase (ACLDC), EC 4.1.1.5
   (S)-2-Acetolactate + H+ → R Acetoin + CO2  (cytosol)
   Genes: DEICAJGL_04195

2. Acetate CoA ligase AMP-forming (ACOAM)
   Acetate + ATP → Acetyl adenylate + Diphosphate  (cytosol)
   Genes: DEICAJGL_04890

3. Acetyl adenylate CoA ligase AMP-forming (AACLAM)
   Acetyl adenylate + CoA ⇌ Acetyl-CoA + AMP  (cytosol)
   Genes: DEICAJGL_04890

4. N-acetyl-D-mannosamine kinase (AMANK_1)
   N-Acetyl-D-mannosamine + ATP → N-Acetyl-D-mannosamine 6-phosphate + ADP + H+  (cytosol)
   Genes: DEICAJGL_00348

5. Catechol oxygen 2 3-oxidoreductasedecyclizing (CO23OC)
   Catechol + O2 → 2-Hydroxymuconate semialdehyde  (cytosol)
   Genes: DEICAJGL_03771

6. Gluconokinase (GNK_1)
   ATP + D-Gluconate → 6-Phospho-D-gluconate + ADP + H+  (cytosol)
   Genes: DEICAJGL_03642

7. Phosphoglycolate phosphatase (PGLYCP_1)
   2-Phosphoglycolate + H2O → Glycolate + Phosphate  (cytosol)
   Genes: DEICAJGL_00522 or DEICAJGL_05363

Genes: DEICAJGL_04890, DEICAJGL_04195, DEICAJGL_00348, DEICAJGL_03771, DEICAJGL_03642, DEICAJGL_00522, DEICAJGL_05363